Biosynthesis of secondary metabolites - Salmonella enterica subsp. enterica serovar Typhi Ty21a (part 2 of 3)
KEGG pathway sent01110
Organism: Salmonella enterica subsp. enterica serovar Typhi Ty21a (Prokaryotes > Bacteria > Enterobacteria > Salmonella)
Derived from the reference map by orthology, which does not show that the pathway is active here.

Threonine biosynthesis, aspartate => homoserine => threonine (module M00018, complete in this genome)
3) L-Aspartate 4-semialdehyde <=> L-Homoserine. L-Homoserine + NAD+ <=> L-Aspartate 4-semialdehyde + NADH + H+ (R01773, EC 1.1.1.3). Catalysed by bifunctional aspartokinase / homoserine dehydrogenase 1: thrA; bifunctional aspartokinase / homoserine dehydrogenase 2: metL. Alternatively: L-Homoserine + NADP+ <=> L-Aspartate 4-semialdehyde + NADPH + H+ (R01775, EC 1.1.1.3). Catalysed by bifunctional aspartokinase / homoserine dehydrogenase 1: thrA; bifunctional aspartokinase / homoserine dehydrogenase 2: metL.
4) L-Homoserine <=> O-Phospho-L-homoserine. ATP + L-Homoserine <=> ADP + O-Phospho-L-homoserine (R01771, EC 2.7.1.39). Catalysed by homoserine kinase: TY21A_00010.
5) O-Phospho-L-homoserine <=> L-Threonine. O-Phospho-L-homoserine + H2O <=> L-Threonine + Orthophosphate (R01466, EC 4.2.3.1). Catalysed by threonine synthase: TY21A_00015.

Trehalose biosynthesis, D-glucose-1P => trehalose (module M00565, complete in this genome)
1) D-Glucose 1-phosphate <=> ADP-glucose. ATP + D-Glucose 1-phosphate <=> Diphosphate + ADP-glucose (R00948, EC 2.7.7.27). Catalysed by glucose-1-phosphate adenylyltransferase: glgC (TY21A_20265).
2) ADP-glucose <=> Amylose. ADP-glucose + Amylose <=> ADP + Amylose (R02421, EC 2.4.1.21). Catalysed by starch synthase: glgA (TY21A_20270).
3) Amylose <=> Starch (R02110, EC 2.4.1.18). Catalysed by 1,4-alpha-glucan branching enzyme: TY21A_20255.
4) Starch <=> Maltodextrin. Starch + n H2O <=> (n+1) Maltodextrin (R11261, EC 3.2.1.68). Catalysed by isoamylase: TY21A_07480.
5) Maltodextrin <=> 1-alpha-D-[(1->4)-alpha-D-Glucosyl](n-1)-alpha-D-glucopyranoside (R01824, EC 5.4.99.15). Catalysed by (1->4)-alpha-D-glucan 1-alpha-D-glucosylmutase: TY21A_07485.
6) 1-alpha-D-[(1->4)-alpha-D-Glucosyl](n-1)-alpha-D-glucopyranoside <=> alpha,alpha-Trehalose. 1-alpha-D-[(1->4)-alpha-D-Glucosyl](n-1)-alpha-D-glucopyranoside + H2O <=> alpha,alpha-Trehalose + Maltodextrin (R11256, EC 3.2.1.141). Catalysed by maltooligosyltrehalose trehalohydrolase: TY21A_07490.

Pantothenate biosynthesis, valine/L-aspartate => pantothenate (module M00119, complete in this genome)
1) L-Valine <=> 3-Methyl-2-oxobutanoic acid. Reaction R01214 (TY21A_17185), as in step 5 of module M00019.
2) 3-Methyl-2-oxobutanoic acid <=> 2-Dehydropantoate. 5,10-Methylenetetrahydrofolate + 3-Methyl-2-oxobutanoic acid + H2O <=> Tetrahydrofolate + 2-Dehydropantoate (R01226, EC 2.1.2.11). Catalysed by 3-methyl-2-oxobutanoate hydroxymethyltransferase: panB (TY21A_00940).
3) 2-Dehydropantoate <=> (R)-Pantoate. (R)-Pantoate + NADP+ <=> 2-Dehydropantoate + NADPH + H+ (R02472, EC 1.1.1.169). Catalysed by 2-dehydropantoate 2-reductase: TY21A_01440, TY21A_12325.
4) New starting compound: L-Aspartate <=> beta-Alanine. L-Aspartate <=> beta-Alanine + CO2 (R00489, EC 4.1.1.11). Catalysed by aspartate 1-decarboxylase: TY21A_00930.
5) (R)-Pantoate + beta-Alanine <=> Pantothenate. ATP + (R)-Pantoate + beta-Alanine <=> AMP + Diphosphate + Pantothenate (R02473, EC 6.3.2.1). Catalysed by pantoate--beta-alanine ligase: panC (TY21A_00935).

Leucine biosynthesis, 2-oxoisovalerate => 2-oxoisocaproate (module M00432, complete in this genome)
1) 3-Methyl-2-oxobutanoic acid + Acetyl-CoA <=> alpha-Isopropylmalate. alpha-Isopropylmalate + CoA <=> Acetyl-CoA + 3-Methyl-2-oxobutanoic acid + H2O (R01213, EC 2.3.3.13). Catalysed by 2-isopropylmalate synthase: TY21A_00605.
2) alpha-Isopropylmalate <=> (2R,3S)-3-Isopropylmalate. alpha-Isopropylmalate <=> 2-Isopropylmaleate + H2O (R03968, EC 4.2.1.33). Catalysed by 3-isopropylmalate/(R)-2-methylmalate dehydratase large subunit: TY21A_00595; 3-isopropylmalate/(R)-2-methylmalate dehydratase small subunit: leuD (TY21A_00590). Then: (2R,3S)-3-Isopropylmalate <=> 2-Isopropylmaleate + H2O (R04001, EC 4.2.1.33). Catalysed by 3-isopropylmalate/(R)-2-methylmalate dehydratase large subunit: TY21A_00595; 3-isopropylmalate/(R)-2-methylmalate dehydratase small subunit: leuD.
3) (2R,3S)-3-Isopropylmalate => 4-Methyl-2-oxopentanoate. (2R,3S)-3-Isopropylmalate + NAD+ <=> (2S)-2-Isopropyl-3-oxosuccinate + NADH + H+ (R04426, EC 1.1.1.85). Catalysed by 3-isopropylmalate dehydrogenase: TY21A_00600. Then: 4-Methyl-2-oxopentanoate + CO2 <=> (2S)-2-Isopropyl-3-oxosuccinate (R01652). Non-enzymatic.

dTDP-L-Rha biosynthesis, Glc-1P => dTDP-L-Rha (module M00793, complete in this genome)
1) D-Glucose 1-phosphate <=> dTDP-glucose. dTTP + D-Glucose 1-phosphate <=> Diphosphate + dTDP-glucose (R02328, EC 2.7.7.24). Catalysed by glucose-1-phosphate thymidylyltransferase: TY21A_03940, TY21A_17075.
2) dTDP-glucose <=> dTDP-4-oxo-6-deoxy-D-glucose. dTDP-glucose <=> dTDP-4-oxo-6-deoxy-D-glucose + H2O (R06513, EC 4.2.1.46). Catalysed by dTDP-glucose 4,6-dehydratase: TY21A_03930, TY21A_17080.
3) dTDP-4-oxo-6-deoxy-D-glucose <=> dTDP-4-dehydro-beta-L-rhamnose (R06514, EC 5.1.3.13). Catalysed by dTDP-4-dehydrorhamnose 3,5-epimerase: TY21A_03945.
4) dTDP-4-dehydro-beta-L-rhamnose <=> dTDP-L-rhamnose. dTDP-L-rhamnose + NADP+ <=> dTDP-4-dehydro-beta-L-rhamnose + NADPH + H+ (R02777, EC 1.1.1.133). Catalysed by dTDP-4-dehydrorhamnose reductase: TY21A_03935.

Phenylalanine biosynthesis, chorismate => phenylpyruvate => phenylalanine (module M00024, complete in this genome)
1) Chorismate <=> Prephenate (R01715, EC 5.4.99.5). Catalysed by chorismate mutase: TY21A_05815; chorismate mutase / prephenate dehydratase: pheA (TY21A_13270); chorismate mutase / prephenate dehydrogenase: tyrA (TY21A_13280).
2) Prephenate <=> Phenylpyruvate. Prephenate <=> Phenylpyruvate + H2O + CO2 (R01373, EC 4.2.1.51). Catalysed by chorismate mutase / prephenate dehydratase: pheA.
3) Phenylpyruvate <=> L-Phenylalanine. L-Phenylalanine + 2-Oxoglutarate <=> Phenylpyruvate + L-Glutamate (R00694, EC 2.6.1.1, 2.6.1.57, 2.6.1.9). Catalysed by aspartate aminotransferase: TY21A_09855; histidinol-phosphate aminotransferase: TY21A_04055; aromatic-amino-acid transaminase: TY21A_21115.

Cysteine biosynthesis, serine => cysteine (module M00021, complete in this genome)
1) L-Serine <=> O-Acetyl-L-serine. L-Serine + Acetyl-CoA <=> O-Acetyl-L-serine + CoA (R00586, EC 2.3.1.30). Catalysed by serine O-acetyltransferase: cysE (TY21A_19405).
2) O-Acetyl-L-serine + Hydrogen sulfide <=> L-Cysteine. O-Acetyl-L-serine + Hydrogen sulfide <=> L-Cysteine + Acetate (R00897, EC 2.5.1.47). Catalysed by cysteine synthase: TY21A_02205, TY21A_12185.

C10-C20 isoprenoid biosynthesis, bacteria (module M00364, complete in this genome)
1) Dimethylallyl diphosphate + Isopentenyl diphosphate <=> Geranyl diphosphate. Dimethylallyl diphosphate + Isopentenyl diphosphate <=> Diphosphate + Geranyl diphosphate (R01658, EC 2.5.1.1). Catalysed by farnesyl diphosphate synthase: TY21A_12380.
2) Geranyl diphosphate + Isopentenyl diphosphate <=> trans,trans-Farnesyl diphosphate. Geranyl diphosphate + Isopentenyl diphosphate <=> Diphosphate + trans,trans-Farnesyl diphosphate (R02003, EC 2.5.1.10). Catalysed by farnesyl diphosphate synthase: TY21A_12380.
3) trans,trans-Farnesyl diphosphate + Isopentenyl diphosphate <=> Geranylgeranyl diphosphate. Reaction R02061. No gene is listed for this step.

Lysine biosynthesis, DAP aminotransferase pathway, aspartate => lysine (module M00527, partly present)
1) L-Aspartate <=> 4-Phospho-L-aspartate. Reaction R00480 (TY21A_20975, thrA, metL), as in step 1 of module M00018.
2) 4-Phospho-L-aspartate <=> L-Aspartate 4-semialdehyde. Reaction R02291 (TY21A_20250), as in step 2 of module M00018.
3) L-Aspartate 4-semialdehyde <=> (2S,4S)-4-Hydroxy-2,3,4,5-tetrahydrodipicolinate. L-Aspartate 4-semialdehyde + Pyruvate <=> (2S,4S)-4-Hydroxy-2,3,4,5-tetrahydrodipicolinate + H2O (R10147, EC 4.3.3.7). Catalysed by 4-hydroxy-tetrahydrodipicolinate synthase: TY21A_01905.
4) (2S,4S)-4-Hydroxy-2,3,4,5-tetrahydrodipicolinate <=> 2,3,4,5-Tetrahydrodipicolinate. 2,3,4,5-Tetrahydrodipicolinate + NAD+ + H2O <=> (2S,4S)-4-Hydroxy-2,3,4,5-tetrahydrodipicolinate + NADH + H+ (R04198, EC 1.17.1.8). Catalysed by 4-hydroxy-tetrahydrodipicolinate reductase: TY21A_00340. Alternatively: 2,3,4,5-Tetrahydrodipicolinate + NADP+ + H2O <=> (2S,4S)-4-Hydroxy-2,3,4,5-tetrahydrodipicolinate + NADPH + H+ (R04199, EC 1.17.1.8). Catalysed by 4-hydroxy-tetrahydrodipicolinate reductase: TY21A_00340.
5) 2,3,4,5-Tetrahydrodipicolinate <=> LL-2,6-Diaminoheptanedioate. Reaction R07613. No gene is listed for this step.
6) LL-2,6-Diaminoheptanedioate <=> meso-2,6-Diaminoheptanedioate (R02735, EC 5.1.1.7). Catalysed by diaminopimelate epimerase: dapF (TY21A_16980).
7) meso-2,6-Diaminoheptanedioate <=> L-Lysine. meso-2,6-Diaminoheptanedioate <=> L-Lysine + CO2 (R00451, EC 4.1.1.20). Catalysed by diaminopimelate decarboxylase: TY21A_14775.

Ornithine-ammonia cycle (module M00978, partly present)
1) Ammonia <=> L-Glutamine. ATP + L-Glutamate + Ammonia <=> ADP + Orthophosphate + L-Glutamine (R00253, EC 6.3.1.2). Catalysed by glutamine synthetase: glnA (TY21A_18285).
2) L-Glutamine <=> Carbamoyl phosphate. 2 ATP + L-Glutamine + HCO3- + H2O <=> 2 ADP + Orthophosphate + L-Glutamate + Carbamoyl phosphate (R00575, EC 6.3.5.5). Catalysed by carbamoyl-phosphate synthase large subunit: carB (TY21A_00350); carbamoyl-phosphate synthase small subunit: TY21A_00345.
3) Carbamoyl phosphate <=> L-Citrulline. Carbamoyl phosphate + L-Ornithine <=> Orthophosphate + L-Citrulline (R01398, EC 2.1.3.3). Catalysed by ornithine carbamoyltransferase: TY21A_22895, TY21A_22915.
4) L-Citrulline <=> N-(L-Arginino)succinate. ATP + L-Citrulline + L-Aspartate <=> AMP + Diphosphate + N-(L-Arginino)succinate (R01954, EC 6.3.4.5). Catalysed by argininosuccinate synthase: TY21A_16260.
5) N-(L-Arginino)succinate <=> L-Arginine. N-(L-Arginino)succinate <=> Fumarate + L-Arginine (R01086, EC 4.3.2.1). Catalysed by argininosuccinate lyase: TY21A_17670.
6) L-Arginine <=> CO2 + Ammonia. Reaction R13308. No gene is listed for this step.

Further reactions
3-Oxo-OPC8-CoA <=> OPC6-CoA. OPC6-CoA + Acetyl-CoA <=> CoA + 3-Oxo-OPC8-CoA (R07891, EC 2.3.1.16). Catalysed by acetyl-CoA acyltransferase: fadI (TY21A_02415), fadA (TY21A_16805).
3-Oxo-OPC6-CoA <=> OPC4-CoA. OPC4-CoA + Acetyl-CoA <=> CoA + 3-Oxo-OPC6-CoA (R07895, EC 2.3.1.16). Catalysed by acetyl-CoA acyltransferase: fadI, fadA.
3-Oxo-OPC4-CoA <=> (+)-7-Isojasmonic acid CoA. (+)-7-Isojasmonic acid CoA + Acetyl-CoA <=> CoA + 3-Oxo-OPC4-CoA (R07899, EC 2.3.1.16). Catalysed by acetyl-CoA acyltransferase: fadI, fadA.
Acetyl-CoA <=> Acetoacetyl-CoA. 2 Acetyl-CoA <=> CoA + Acetoacetyl-CoA (R00238, EC 2.3.1.16, 2.3.1.9). Catalysed by acetyl-CoA C-acetyltransferase: TY21A_14805; acetyl-CoA acyltransferase: fadI, fadA.
trans-Anhydromevalonate 5-phosphate <=> Isopentenyl phosphate. trans-Anhydromevalonate 5-phosphate <=> Isopentenyl phosphate + CO2 (R12895, EC 4.1.1.126). Catalysed by flavin prenyltransferase: TY21A_02585, TY21A_14260.
2-Phosphoglycolate <=> Glycolate. 2-Phosphoglycolate + H2O <=> Glycolate + Orthophosphate (R01334, EC 3.1.3.18). Catalysed by phosphoglycolate phosphatase: TY21A_20465.
Hydrogen peroxide <=> Oxygen. 2 Hydrogen peroxide <=> Oxygen + 2 H2O (R00009, EC 1.11.1.6). Catalysed by catalase: katE (TY21A_06090).
Glycine <=> L-Serine. 5,10-Methylenetetrahydrofolate + Glycine + H2O <=> Tetrahydrofolate + L-Serine (R00945, EC 2.1.2.1). Catalysed by glycine hydroxymethyltransferase: glyA (TY21A_01530), TY21A_17735.
Hydroxypyruvate <=> D-Glycerate. D-Glycerate + NAD+ <=> Hydroxypyruvate + NADH + H+ (R01388, EC 1.1.1.81). Catalysed by glyoxylate/hydroxypyruvate/2-ketogluconate reductase: TY21A_19685; glyoxylate/hydroxypyruvate reductase: TY21A_09070.
Hydroxypyruvate <=> D-Glycerate. D-Glycerate + NADP+ <=> Hydroxypyruvate + NADPH + H+ (R01392, EC 1.1.1.79, 1.1.1.81). Catalysed by glyoxylate/hydroxypyruvate/2-ketogluconate reductase: TY21A_19685; glyoxylate/hydroxypyruvate reductase: TY21A_09070.
Glycine <=> Ammonia. Glycine + Tetrahydrofolate + NAD+ <=> 5,10-Methylenetetrahydrofolate + Ammonia + CO2 + NADH + H+ (R01221, EC 1.4.1.27). Catalysed by glycine cleavage system P protein (glycine dehydrogenase): TY21A_15025; dihydrolipoyl dehydrogenase: TY21A_00825; glycine cleavage system T protein (aminomethyltransferase): gcvT (TY21A_15035); glycine cleavage system H protein: TY21A_15030.
D-Fructose 6-phosphate <=> D-Mannose 6-phosphate. D-Mannose 6-phosphate <=> D-Fructose 6-phosphate (R00772, EC 5.3.1.8). Catalysed by mannose-6-phosphate isomerase: TY21A_06770.
D-Mannose 6-phosphate <=> D-Mannose 1-phosphate (R01818, EC 5.4.2.8). Catalysed by phosphomannomutase: TY21A_03890, TY21A_04005.
D-Mannose 1-phosphate <=> GDP-mannose. GTP + D-Mannose 1-phosphate <=> Diphosphate + GDP-mannose (R00885, EC 2.7.7.13). Catalysed by mannose-1-phosphate guanylyltransferase: TY21A_03885, TY21A_04000.
Anthraniloyl-CoA <=> 2-Methylquinolin-4-ol. Anthraniloyl-CoA + 2 Malonyl-CoA <=> 2-Methylquinolin-4-ol + 3 CO2 + 3 CoA (R12049, EC 2.3.1.-). Catalysed by acyl carrier protein: TY21A_08765, TY21A_14060.
Indoleglycerol phosphate <=> Indole. Indoleglycerol phosphate <=> Indole + D-Glyceraldehyde 3-phosphate (R02340, EC 4.2.1.20). Catalysed by tryptophan synthase alpha chain: trpA; tryptophan synthase beta chain: TY21A_08320.
L-Methionine <=> S-Adenosyl-L-methionine. Orthophosphate + Diphosphate + S-Adenosyl-L-methionine <=> ATP + L-Methionine + H2O (R00177, EC 2.5.1.6). Catalysed by S-adenosylmethionine synthetase: TY21A_15180.
Prephenate <=> L-Arogenate. Oxaloacetate + L-Arogenate <=> L-Aspartate + Prephenate (R01731, EC 2.6.1.57). Catalysed by aromatic-amino-acid transaminase: TY21A_21115.
L-Ornithine <=> D-Ornithine (R00672, EC 5.1.1.12). Catalysed by ornithine racemase: TY21A_02575.
L-Arogenate <=> L-Phenylalanine. L-Arogenate <=> L-Phenylalanine + H2O + CO2 (R00691, EC 4.2.1.51). Catalysed by chorismate mutase / prephenate dehydratase: pheA.
L-Lysine <=> Cadaverine. L-Lysine <=> Cadaverine + CO2 (R00462, EC 4.1.1.18). Catalysed by lysine decarboxylase: TY21A_01215, TY21A_01510.
L-Glutamate + L-Cysteine => gamma-L-Glutamyl-L-cysteine. ATP + L-Glutamate + L-Cysteine <=> ADP + Orthophosphate + gamma-L-Glutamyl-L-cysteine (R00894, EC 6.3.2.2). Catalysed by glutamate---cysteine ligase: TY21A_13765.
trans,trans-Farnesyl diphosphate <=> di-trans,poly-cis-Undecaprenyl diphosphate. trans,trans-Farnesyl diphosphate + 8 Isopentenyl diphosphate <=> di-trans,poly-cis-Undecaprenyl diphosphate + 8 Diphosphate (R06447, EC 2.5.1.31). Catalysed by undecaprenyl diphosphate synthase: TY21A_01140.
trans,trans-Farnesyl diphosphate <=> all-trans-Octaprenyl diphosphate. trans,trans-Farnesyl diphosphate + 5 Isopentenyl diphosphate <=> all-trans-Octaprenyl diphosphate + 5 Diphosphate (R09248, EC 2.5.1.90). Catalysed by octaprenyl-diphosphate synthase: TY21A_16330.
Acyl-carrier protein + Malonyl-CoA <=> Malonyl-[acyl-carrier protein]. Malonyl-CoA + Acyl-carrier protein <=> CoA + Malonyl-[acyl-carrier protein] (R01626, EC 2.3.1.39). Catalysed by [acyl-carrier-protein] S-malonyltransferase: TY21A_08775.
Acetyl-CoA <=> Malonyl-CoA. ATP + Acetyl-CoA + HCO3- <=> ADP + Orthophosphate + Malonyl-CoA (R00742, EC 6.4.1.2). Catalysed by acetyl-CoA carboxylase, biotin carboxylase subunit: TY21A_16715; acetyl-CoA carboxylase carboxyl transferase subunit alpha: TY21A_01195; acetyl-CoA carboxylase carboxyl transferase subunit beta: TY21A_02535; acetyl-CoA carboxylase biotin carboxyl carrier protein: TY21A_16710.
Acetate <=> Acetyl-CoA. ATP + Acetate + CoA <=> AMP + Diphosphate + Acetyl-CoA (R00235, EC 6.2.1.1). Catalysed by acetyl-CoA synthetase: TY21A_21255.
Propanoyl-CoA + Acetyl-CoA <=> 2-Methylacetoacetyl-CoA. Propanoyl-CoA + Acetyl-CoA <=> CoA + 2-Methylacetoacetyl-CoA (R00927, EC 2.3.1.16). Catalysed by acetyl-CoA acyltransferase: fadI, fadA.
cis-beta-D-Glucosyl-2-hydroxycinnamate <=> cis-2-Hydroxycinnamate. cis-beta-D-Glucosyl-2-hydroxycinnamate + H2O <=> cis-2-Hydroxycinnamate + D-Glucose (R04998, EC 3.2.1.21). Catalysed by beta-glucosidase: TY21A_03515.
Acetaldehyde <=> Acetate. Acetaldehyde + NADP+ + H2O <=> Acetate + NADPH + H+ (R00711, EC 1.2.1.-). Catalysed by aldehyde dehydrogenase: TY21A_19505.
Malonyl-CoA <=> Dodecanoyl-[acyl-carrier protein]. Malonyl-CoA + Acetyl-CoA <=> Dodecanoyl-[acyl-carrier protein] (R11671). Catalysed by 3-oxoacyl-[acyl-carrier protein] reductase: fabG (TY21A_08770); enoyl-[acyl-carrier protein] reductase I: TY21A_08175; [acyl-carrier-protein] S-malonyltransferase: TY21A_08775.
L-Aspartate <=> Oxaloacetate. L-Aspartate + 2-Oxoglutarate <=> Oxaloacetate + L-Glutamate (R00355, EC 2.6.1.1). Catalysed by aspartate aminotransferase: TY21A_09855.
Oxaloacetate <=> Phosphoenolpyruvate. ATP + Oxaloacetate <=> ADP + Phosphoenolpyruvate + CO2 (R00341, EC 4.1.1.49). Catalysed by phosphoenolpyruvate carboxykinase (ATP): TY21A_20375.
Pyruvate <=> Phosphoenolpyruvate. ATP + Pyruvate + H2O <=> AMP + Phosphoenolpyruvate + Orthophosphate (R00199, EC 2.7.9.2). Catalysed by pyruvate, water dikinase: TY21A_06250.
Pyruvate <=> Phosphoenolpyruvate. ATP + Pyruvate <=> ADP + Phosphoenolpyruvate (R00200, EC 2.7.1.40). Catalysed by pyruvate kinase: TY21A_05040, TY21A_06335.
Pyruvate <=> Acetyl-CoA. Pyruvate + CoA + NAD+ <=> Acetyl-CoA + CO2 + NADH + H+ (R00209, EC 1.2.1.104). Catalysed by pyruvate dehydrogenase E1 component: aceE (TY21A_00815); dihydrolipoyl dehydrogenase: TY21A_00825; pyruvate dehydrogenase E2 component (dihydrolipoyllysine-residue acetyltransferase): aceF (TY21A_00820).
Pyruvate <=> Acetyl-CoA. 2 Reduced ferredoxin + Acetyl-CoA + CO2 + 2 H+ <=> 2 Oxidized ferredoxin + Pyruvate + CoA (R01196, EC 1.2.7.1). Catalysed by pyruvate-ferredoxin/flavodoxin oxidoreductase: TY21A_07890.
4-Coumarate <=> 4-Hydroxystyrene. 4-Coumarate <=> 4-Hydroxystyrene + CO2 (R02952, EC 4.1.1.102). Catalysed by flavin prenyltransferase: TY21A_02585, TY21A_14260.
Sinapyl alcohol <=> Syringyl lignin (R03919, EC 1.11.1.21). Catalysed by catalase-peroxidase: TY21A_17715.
L-Tyrosine <=> 3-(4-Hydroxyphenyl)pyruvate. L-Tyrosine + 2-Oxoglutarate <=> 3-(4-Hydroxyphenyl)pyruvate + L-Glutamate (R00734, EC 2.6.1.1, 2.6.1.57, 2.6.1.9). Catalysed by aspartate aminotransferase: TY21A_09855; histidinol-phosphate aminotransferase: TY21A_04055; aromatic-amino-acid transaminase: TY21A_21115.
Coniferyl alcohol <=> Guaiacyl lignin (R02596, EC 1.11.1.21). Catalysed by catalase-peroxidase: TY21A_17715.
4-Coumaryl alcohol <=> p-Hydroxyphenyl lignin (R04007, EC 1.11.1.21). Catalysed by catalase-peroxidase: TY21A_17715.
Dimethylallyl diphosphate <=> tRNA containing 6-isopentenyladenosine. Dimethylallyl diphosphate + tRNA adenine <=> Diphosphate + tRNA containing 6-isopentenyladenosine (R01122, EC 2.5.1.75). Catalysed by tRNA dimethylallyltransferase: miaA (TY21A_22445).
Dimethylallyl diphosphate <=> 1-Hydroxy-2-methyl-2-butenyl 4-diphosphate. Dimethylallyl diphosphate + 2 Oxidized ferredoxin + H2O <=> 1-Hydroxy-2-methyl-2-butenyl 4-diphosphate + 2 Reduced ferredoxin + 2 H+ (R08210, EC 1.17.7.4). Catalysed by 4-hydroxy-3-methylbut-2-en-1-yl diphosphate reductase: ispH.
Menaquinone <=> Menaquinol. Menaquinone + H+ + NADH <=> Menaquinol + NAD+ (R02964, EC 1.6.5.2). Catalysed by NAD(P)H dehydrogenase (quinone): TY21A_09155; NAD(P)H dehydrogenase (quinone): TY21A_22660.
Isochorismate <=> (2S,3S)-2,3-Dihydro-2,3-dihydroxybenzoate. Isochorismate + H2O <=> (2S,3S)-2,3-Dihydro-2,3-dihydroxybenzoate + Pyruvate (R03037, EC 3.3.2.1). Catalysed by bifunctional isochorismate lyase / aryl carrier protein: TY21A_11520.
(2S,3S)-2,3-Dihydro-2,3-dihydroxybenzoate <=> 2,3-Dihydroxybenzoate. (2S,3S)-2,3-Dihydro-2,3-dihydroxybenzoate + NAD+ <=> 2,3-Dihydroxybenzoate + NADH + H+ (R01505, EC 1.3.1.28). Catalysed by 2,3-dihydro-2,3-dihydroxybenzoate dehydrogenase: TY21A_11515.
2,3-Dihydroxybenzoate <=> Enterochelin. 6 ATP + 3 2,3-Dihydroxybenzoate + 3 L-Serine <=> Enterochelin + 6 AMP + 6 Diphosphate (R07644, EC 6.3.2.14). Catalysed by bifunctional isochorismate lyase / aryl carrier protein: TY21A_11520; enterobactin synthetase component D / holo-[acyl-carrier protein] synthase: TY21A_11590; 2,3-dihydroxybenzoate---[aryl-carrier protein] ligase: entE (TY21A_11525); L-serine---[L-seryl-carrier protein] ligase: entF (TY21A_11570).
Phylloquinol <=> Phylloquinone. Phylloquinone + NADH + H+ <=> Phylloquinol + NAD+ (R03816, EC 1.6.5.2). Catalysed by NAD(P)H dehydrogenase (quinone): TY21A_09155; NAD(P)H dehydrogenase (quinone): TY21A_22660.
L-Valine <=> 3-Methyl-2-oxobutanoic acid. L-Valine + Pyruvate <=> 3-Methyl-2-oxobutanoic acid + L-Alanine (R01215, EC 2.6.1.66). Catalysed by valine--pyruvate aminotransferase: avtA (TY21A_19580); alanine-synthesizing transaminase: TY21A_02715.
2-Oxoglutarate <=> Succinyl-CoA. 2-Oxoglutarate + CoA + NAD+ <=> Succinyl-CoA + CO2 + NADH + H+ (R08549, EC 1.2.1.105). Catalysed by 2-oxoglutarate dehydrogenase E1 component: sucA (TY21A_10870); dihydrolipoyl dehydrogenase: TY21A_00825; 2-oxoglutarate dehydrogenase E2 component (dihydrolipoamide succinyltransferase): TY21A_10865.
L-Glutamate <=> 2-Oxoglutarate. 2 L-Glutamate + NADP+ <=> L-Glutamine + 2-Oxoglutarate + NADPH + H+ (R00114, EC 1.4.1.13). Catalysed by glutamate synthase (NADPH) large chain: gltB (TY21A_16460); glutamate synthase (NADPH) small chain: gltD (TY21A_16465).
L-Glutamate <=> L-Glutamyl 5-phosphate. ATP + L-Glutamate <=> ADP + L-Glutamyl 5-phosphate (R00239, EC 2.7.2.11). Catalysed by glutamate 5-kinase: TY21A_12840.
L-Glutamate <=> N-Acetyl-L-glutamate. Acetyl-CoA + L-Glutamate <=> CoA + N-Acetyl-L-glutamate (R00259, EC 2.3.1.1). Catalysed by amino-acid N-acetyltransferase: TY21A_14660.
N-Acetyl-L-glutamate <=> N-Acetyl-L-glutamate 5-phosphate. ATP + N-Acetyl-L-glutamate <=> ADP + N-Acetyl-L-glutamate 5-phosphate (R02649, EC 2.7.2.8). Catalysed by acetylglutamate kinase: TY21A_17675.
Uroporphyrinogen I <=> Coproporphyrinogen I. Uroporphyrinogen I <=> Coproporphyrinogen I + 4 CO2 (R04972, EC 4.1.1.37). Catalysed by uroporphyrinogen decarboxylase: hemE.
Heme <=> Heme O. Heme + H2O + trans,trans-Farnesyl diphosphate <=> Heme O + Diphosphate (R07411, EC 2.5.1.141). Catalysed by heme o synthase: TY21A_12285.
3-Phospho-D-glycerate <=> 3-Phospho-D-glyceroyl phosphate. ATP + 3-Phospho-D-glycerate <=> ADP + 3-Phospho-D-glyceroyl phosphate (R01512, EC 2.7.2.3). Catalysed by phosphoglycerate kinase: pgk (TY21A_15110).
3-Phospho-D-glycerate <=> 3-Phosphonooxypyruvate. 3-Phospho-D-glycerate + NAD+ <=> 3-Phosphonooxypyruvate + NADH + H+ (R01513, EC 1.1.1.95). Catalysed by D-3-phosphoglycerate dehydrogenase / 2-oxoglutarate reductase: TY21A_15070.
L-Serine <=> Pyruvate. L-Serine <=> Pyruvate + Ammonia (R00220, EC 4.3.1.17, 4.3.1.19). Catalysed by L-serine dehydratase: TY21A_03355, TY21A_05360, TY21A_14565, TY21A_16015; threonine dehydratase: TY21A_16040, TY21A_17175.
L-Serine <=> O-Phospho-L-serine. O-Phospho-L-serine + H2O <=> L-Serine + Orthophosphate (R00582, EC 3.1.3.3). Catalysed by phosphoserine phosphatase: serB (TY21A_23505).
O-Phospho-L-serine <=> 3-Phosphonooxypyruvate. O-Phospho-L-serine + 2-Oxoglutarate <=> 3-Phosphonooxypyruvate + L-Glutamate (R04173, EC 2.6.1.52). Catalysed by phosphoserine aminotransferase: TY21A_09965.
L-Cystathionine <=> L-Homocysteine. L-Cystathionine + H2O <=> L-Homocysteine + Ammonia + Pyruvate (R01286, EC 4.4.1.13). Catalysed by cysteine-S-conjugate beta-lyase: TY21A_15575; cysteine-S-conjugate beta-lyase: TY21A_07470.
L-Homocysteine <=> L-Methionine. 5-Methyltetrahydrofolate + L-Homocysteine <=> Tetrahydrofolate + L-Methionine (R00946, EC 2.1.1.13). Catalysed by 5-methyltetrahydrofolate--homocysteine methyltransferase: metH (TY21A_20925).
2-(2'-Methylthio)ethylmalic acid <=> 3-(2'-Methylthio)ethylmalic acid (R08620, EC 4.2.1.170). Catalysed by 3-isopropylmalate/(R)-2-methylmalate dehydratase large subunit: TY21A_00595.
2-Oxo-5-methylthiopentanoic acid <=> Homomethionine. 2-Oxo-5-methylthiopentanoic acid + L-Amino acid <=> Homomethionine + 2-Oxo acid (R08622, EC 2.6.1.-). Catalysed by branched-chain amino acid aminotransferase: TY21A_17185.
L-Homocysteine <=> L-Methionine. 5-Methyltetrahydropteroyltri-L-glutamate + L-Homocysteine <=> Tetrahydropteroyltri-L-glutamate + L-Methionine (R04405, EC 2.1.1.14). Catalysed by 5-methyltetrahydropteroyltriglutamate--homocysteine methyltransferase: TY21A_16890.
D-Glycerate <=> 2-Phospho-D-glycerate. D-Glycerate + ATP <=> 2-Phospho-D-glycerate + ADP (R08572, EC 2.7.1.165). Catalysed by glycerate 2-kinase: TY21A_01890, TY21A_11835, TY21A_14510, TY21A_16050.
2-Phospho-D-glycerate <=> Phosphoenolpyruvate. 2-Phospho-D-glycerate <=> Phosphoenolpyruvate + H2O (R00658, EC 4.2.1.11). Catalysed by enolase 1/2/3: eno (TY21A_14425).
2-Phospho-D-glycerate <=> 3-Phospho-D-glycerate (R01518, EC 5.4.2.11, 5.4.2.12). Catalysed by 2,3-bisphosphoglycerate-dependent phosphoglycerate mutase: gpmA (TY21A_10750); 2,3-bisphosphoglycerate-independent phosphoglycerate mutase: TY21A_19380; 2,3-bisphosphoglycerate-dependent phosphoglycerate mutase: TY21A_23540.
Ammonia <=> Carbamoyl phosphate. ATP + Ammonia + HCO3- <=> ADP + Carbamoyl phosphate + H2O (R00150, EC 2.7.2.2). Catalysed by carbamate kinase: TY21A_11800, TY21A_22900.
Ammonia <=> L-Glutamine. L-Glutamine + H2O <=> L-Glutamate + Ammonia (R00256, EC 3.5.1.2, 6.3.5.5). Catalysed by glutaminase: TY21A_07330; carbamoyl-phosphate synthase large subunit: carB; carbamoyl-phosphate synthase small subunit: TY21A_00345.
L-Proline <=> (S)-1-Pyrroline-5-carboxylate. L-Proline + NAD+ <=> (S)-1-Pyrroline-5-carboxylate + NADH + H+ (R01248, EC 1.5.1.2). Catalysed by pyrroline-5-carboxylate reductase: TY21A_12585.
L-Proline <=> (S)-1-Pyrroline-5-carboxylate. L-Proline + NADP+ <=> (S)-1-Pyrroline-5-carboxylate + NADPH + H+ (R01251, EC 1.5.1.2). Catalysed by pyrroline-5-carboxylate reductase: TY21A_12585.
L-Proline <=> (S)-1-Pyrroline-5-carboxylate. L-Proline + Quinone <=> (S)-1-Pyrroline-5-carboxylate + Hydroquinone (R01253, EC 1.5.5.2). Catalysed by RHH-type transcriptional regulator, proline utilization regulon repressor / proline dehydrogenase / delta 1-pyrroline-5-carboxylate dehydrogenase: putA (TY21A_09135).
ATP + Glycerol <=> ADP + sn-Glycerol 3-phosphate (R00847, EC 2.7.1.30). Catalysed by glycerol kinase: glpK (TY21A_17845).
Links Glycerol and Glycerone. Glycerol + NAD+ <=> Glycerone + NADH + H+ (R01034, EC 1.1.1.6). Catalysed by glycerol dehydrogenase: gldA (TY21A_17710).
Phosphatidate <=> CDP-diacylglycerol. CDP-diacylglycerol + H2O <=> CMP + Phosphatidate (R01797, EC 3.6.1.26). Catalysed by CDP-diacylglycerol pyrophosphatase: TY21A_17960.
CDP-diacylglycerol <=> Phosphatidylserine. CDP-diacylglycerol + L-Serine <=> CMP + Phosphatidylserine (R01800, EC 2.7.8.8). Catalysed by CDP-diacylglycerol---serine O-phosphatidyltransferase: pssA (TY21A_01310).
Phosphatidylserine <=> Phosphatidylethanolamine. Phosphatidylserine <=> Phosphatidylethanolamine + CO2 (R02055, EC 4.1.1.65). Catalysed by phosphatidylserine decarboxylase: psd (TY21A_22400).
